One subsystem of AGORA2 Pseudomonas aeruginosa MSH 10, a genome-scale metabolic model of Pseudomonas aeruginosa MSH 10, version 2.01: 30 reactions and 28 genes.
Reactions are grouped by the subsystem they have in other AGORA2 strains.

reaction | equation | compartment | EC | gene rule | PMID
3-deoxy-D-manno-octulosonic-acid 8-phosphate synthease, reversible | D-Arabinose 5-phosphate + H2O + Phosphoenolpyruvate <=> 3-Deoxy-D-manno-octulosonate 8-phosphate + phosphate | cytoplasm | 2.5.1.55 | L346_RS09995 | -
3-deoxy-manno-octulosonate-8-phosphatase | H2O + 3-Deoxy-D-manno-octulosonate 8-phosphate => 3-Deoxy-D-manno-2-octulosonate + phosphate | cytoplasm | 3.1.3.45 | L346_RS35140 | -
3-deoxy-manno-octulosonate cytidylyltransferase | CTP + 3-Deoxy-D-manno-2-octulosonate => CMP-3-deoxy-D-manno-octulosonate + Diphosphate | cytoplasm | 2.7.7.38 | L346_RS13245 or WP_003106922.1 or WP_003092388.1 or L346_RS09920 or WP_003089962.1 or L346_RS16055 | -
3-deoxy-D-manno-octulosonic acid transferase | CMP-3-deoxy-D-manno-octulosonate + KDO-lipid IV(A) <=> CMP + H+ + KDO(2)-lipid IV(A) | cytoplasm | 2.4.99.13 | - | -
Endotoxin Synthesis (lauroyl transferase) | Dodecanoyl-ACP (n-C12:0ACP) + KDO(2)-lipid IV(A) => acyl carrier protein + KDO(2)-lipid IV(A) with laurate | cytoplasm | 2.3.1.- | WP_003097282.1 or L346_RS28830 or WP_016263231.1 or L346_RS11920 | -
Endotoxin Synthesis (myristoyl transferase) | KDO(2)-lipid IV(A) with laurate + Myristoyl-ACP (n-C14:0ACP) => acyl carrier protein + KDO(2)-lipid (A) | cytoplasm | 2.3.1.- | - | -
heptosyltransferase I (LPS core synthesis) | ADP-L-glycero-D-manno-heptose + KDO(2)-lipid (A) => ADP + H+ + heptosyl-kdo2-lipidA | cytoplasm | 2.4.1.- | L346_RS31740 | -
heptosyltransferase II (LPS core synthesis) | ADP-L-glycero-D-manno-heptose + heptosyl-kdo2-lipidA => ADP + H+ + heptosyl-heptosyl-kdo2-lipidA | cytoplasm | 2.4.1.- | L346_RS31735 | -
LPS heptose kinase I (LPS core synthesis) | ATP + heptosyl-heptosyl-kdo2-lipidA => ADP + H+ + phospho-heptosyl-heptosyl-kdo2-lipidA | cytoplasm | 2.7.1.166 | L346_RS31750 | -
heptosyltransferase III (LPS core synthesis) | ADP-L-glycero-D-manno-heptose + phospho-heptosyl-heptosyl-kdo2-lipidA => ADP + H+ + heptosyl-phospho-heptosyl-heptosyl-kdo2-lipidA | cytoplasm | 2.4.1.- | - | -
LPS heptose kinase II (LPS core synthesis) | ATP + heptosyl-phospho-heptosyl-heptosyl-kdo2-lipidA => ADP + H+ + phospho-heptosyl-phospho-heptosyl-heptosyl-kdo2-lipidA | cytoplasm | 2.7.1.167 | - | -
3-deoxy-D-manno-octulosonic acid transferase III (LPS core biosynthesis) | CMP-3-deoxy-D-manno-octulosonate + phospho-heptosyl-phospho-heptosyl-heptosyl-kdo2-lipidA => CMP + H+ + kdo-phospho-heptosyl-phospho-heptosyl-heptosyl-kdo2-lipidA | cytoplasm | 2.4.99.12 | - | -
rhamnosyltransferase I (LPS core biosynthesis) | dTDP-L-rhamnose + kdo-phospho-heptosyl-phospho-heptosyl-heptosyl-kdo2-lipidA => dTDP + H+ + inner core oligosaccharide lipid A (E coli) | cytoplasm | 2.4.1.- | - | -
glucosyltransferase I (LPS core synthesis) | inner core oligosaccharide lipid A (E coli) + UDPglucose => glucosyl-inner core oligosaccharide lipid A + H+ + UDP | cytoplasm | 2.4.1.- | L346_RS31745 | -
galactosyltransferase I (LPS core synthesis) | glucosyl-inner core oligosaccharide lipid A + UDPglucose => galactosyl-glucosyl-inner core oligosaccharide lipid A + H+ + UDP | cytoplasm | 2.4.1.- | - | -
glucosyltransferase II (LPS core synthesis) | galactosyl-glucosyl-inner core oligosaccharide lipid A + UDPglucose => glucosyl-galactosyl-glucosyl-inner core oligosaccharide lipid A + H+ + UDP | cytoplasm | 2.4.1.- | - | -
glucosyltransferase III (LPS core synthesis) | glucosyl-galactosyl-glucosyl-inner core oligosaccharide lipid A + UDPglucose => glucosyl-glucosyl-galactosyl-glucosyl-inner core oligosaccharide lipid A + H+ + UDP | cytoplasm | 2.4.1.- | - | -
heptosyltransferase IV (LPS core synthesis) | ADP-L-glycero-D-manno-heptose + glucosyl-glucosyl-galactosyl-glucosyl-inner core oligosaccharide lipid A => ADP + core oligosaccharide lipid A + H+ | cytoplasm | 2.4.1.56 | - | -
3-deoxy-D-manno-octulosonic acid transferase | CMP-3-deoxy-D-manno-octulosonate + 2,3,23-Tetrakis(beta-hydroxymyristoyl)-D-glucosaminyl-1,6-beta-D-glucosamine 1,4-bisphosphate => CMP + H+ + KDO-lipid IV(A) | cytoplasm | 2.4.99.12 | - | -
sedoheptulose 7-phosphate isomerase (reversible) | Sedoheptulose 7-phosphate <=> D-Glycero-D-manno-heptose 7-phosphate | cytoplasm | 5.3.1.- | - | -
D-glycero-D-manno-heptose 7-phosphate kinase | ATP + D-Glycero-D-manno-heptose 7-phosphate => ADP + D-Glycero-D-manno-heptose 1,7-bisphosphate + H+ | cytoplasm | 2.7.1.167, 2.7.7.70 | - | -
D-glycero-D-manno-heptose 1,7-bisphosphate phosphatase | D-Glycero-D-manno-heptose 1,7-bisphosphate + H2O => D-Glycero-D-manno-heptose 1-phosphate + phosphate | cytoplasm | 3.1.3.82, 3.1.3.83 | - | -
D-glycero-D-manno-hepose 1-phosphate adenyltransferase | ATP + D-Glycero-D-manno-heptose 1-phosphate + H+ => ADP-D-glycero-D-manno-heptose + Diphosphate | cytoplasm | 2.7.1.167, 2.7.7.70 | - | -
ADP-D-glycero-D-manno-heptose epimerase | ADP-D-glycero-D-manno-heptose => ADP-L-glycero-D-manno-heptose | cytoplasm | 5.1.3.20 | L346_RS11415 | -
dTDP-4-dehydrorhamnose reductase, reversible | dTDP-4-dehydro-6-deoxy-L-mannose(2-) + H+ + NADPH <=> dTDP-L-rhamnose + NADP+ | cytoplasm | 1.1.1.133 | WP_031753290.1 or L346_RS30960 or L346_RS07850 or L346_RS30960 or WP_031753290.1 or L346_RS07850 | -
UDP-3-O-acetylglucosamine deacetylase | H2O + UDP-3-O-(3-hydroxytetradecanoyl)-N-acetylglucosamine => Acetate + UDP-3-O-(3-hydroxytetradecanoyl)-D-glucosamine | cytoplasm | 3.5.1.108 | L346_RS35395 or WP_003094111.1 | -
UDP-3-O-(3-hydroxymyristoyl)glucosamine acyltransferase | (R)-3-Hydroxytetradecanoyl-[acyl-carrier protein] + UDP-3-O-(3-hydroxytetradecanoyl)-D-glucosamine => acyl carrier protein + H+ + UDP-2,3-bis(3-hydroxytetradecanoyl)glucosamine | cytoplasm | 2.3.1.191 | L346_RS09945 | -
Lipid A disaccaride synthase | 2,3-Bis(3-hydroxytetradecanoyl)-beta-D-glucosaminyl 1-phosphate + UDP-2,3-bis(3-hydroxytetradecanoyl)glucosamine => H+ + Lipid A Disaccharide + UDP | cytoplasm | 2.4.1.182 | WP_003159491.1 or L346_RS09960 | -
Tetraacyldisaccharide 4kinase | ATP + Lipid A Disaccharide => ADP + H+ + 2,3,23-Tetrakis(beta-hydroxymyristoyl)-D-glucosaminyl-1,6-beta-D-glucosamine 1,4-bisphosphate | cytoplasm | 2.7.1.130 | L346_RS13235 or WP_016263275.1 | -
UDP-sugar hydrolase | H2O + UDP-2,3-bis(3-hydroxytetradecanoyl)glucosamine => 2 H+ + 2,3-Bis(3-hydroxytetradecanoyl)-beta-D-glucosaminyl 1-phosphate + UMP | cytoplasm | 3.6.1.45 | L346_RS20090 | -

Genes: L346_RS11415, WP_003097282.1, L346_RS28830, WP_016263231.1, L346_RS11920, L346_RS31745, L346_RS31750, L346_RS31740, L346_RS31735, L346_RS13245, WP_003106922.1, WP_003092388.1, L346_RS09920, WP_003089962.1, L346_RS16055, L346_RS35140, L346_RS09995, WP_003159491.1, L346_RS09960, WP_031753290.1, L346_RS30960, L346_RS07850, L346_RS13235, WP_016263275.1, L346_RS09945, L346_RS35395, WP_003094111.1, L346_RS20090

Subsystem: Lipopolysaccharide biosynthesis